Glutathione metabolism in Enterococcus faecalis TX0102
Subsystem of AGORA2 Enterococcus faecalis TX0102, a genome-scale metabolic model of Enterococcus faecalis TX0102, version 2.01. It holds 6 reactions and 8 genes.

1. Alanyl Aminopeptidase (Cys-Gly), EC 3.4.11.1, 3.4.11.2, 3.4.11.23, 3.4.13.-, 3.4.13.18
   L-cysteinylglycine + Water => L-cysteine + Glycine  (cytosol)
   Genes: HMPREF9504_RS15035 or HMPREF9504_RS12285

2. Gamma-Glutamylcysteine Synthetase, EC 6.3.2.2
   ATP + L-cysteine + L-glutamate => ADP + gamma-L-Glutamyl-L-cysteine + proton + hydrogenphosphate  (cytosol)
   Genes: HMPREF9504_RS14345

3. Glutathione Synthetase, EC 6.3.2.3
   ATP + gamma-L-Glutamyl-L-cysteine + Glycine => ADP + Reduced glutathione + proton + hydrogenphosphate  (cytosol)
   Genes: HMPREF9504_RS14345

4. glutathione:NADP+ oxidoreductase (CoA-acylating)
   Coenzyme A + Reduced glutathione + Nicotinamide adenine dinucleotide phosphate <=> CoA-glutathione + Nicotinamide adenine dinucleotide phosphate - reduced  (cytosol)
   Genes: WP_002392441.1 or HMPREF9504_RS07520

5. glutathione disulfide reductase, EC 1.8.1.7
   2 Reduced glutathione + Nicotinamide adenine dinucleotide phosphate <=> Oxidized glutathione + proton + Nicotinamide adenine dinucleotide phosphate - reduced  (cytosol)
   Genes: HMPREF9504_RS16995

6. trypanothione:hydroperoxide oxidoreductase
   N1,N8-Bis(glutathionyl)spermidine + Hydroperoxide <=> Water + ROH + Trypanothione disulfide  (cytosol)
   Genes: WP_002356396.1 or WP_002392708.1